Pathway: Biosynthesis of secondary metabolites - Streptomyces vinaceus (part 3 of 3)
KEGG pathway svn01110
Organism: Streptomyces vinaceus (Prokaryotes > Bacteria > Actinomycetota > Streptomyces)
Derived from the reference map by orthology, which does not show that the pathway is active here.

[Further reactions]
  L-Ornithine <=> L-Glutamate 5-semialdehyde. L-Ornithine + 2-Oxoglutarate <=> L-Glutamate 5-semialdehyde + L-Glutamate (R00667, EC 2.6.1.13). Catalysed by ornithine--oxo-acid transaminase: CP980_05845, rocD (CP980_13245).
  L-Glutamate 5-semialdehyde <=> L-Glutamyl 5-phosphate. L-Glutamate 5-semialdehyde + Orthophosphate + NADP+ <=> L-Glutamyl 5-phosphate + NADPH + H+ (R03313, EC 1.2.1.41). Catalysed by glutamate-5-semialdehyde dehydrogenase: CP980_22335.
  N-Acetyl-L-glutamate 5-semialdehyde <=> N-Acetyl-L-glutamate 5-phosphate. N-Acetyl-L-glutamate 5-semialdehyde + Orthophosphate + NADP+ <=> N-Acetyl-L-glutamate 5-phosphate + NADPH + H+ (R03443, EC 1.2.1.38). Catalysed by N-acetyl-gamma-glutamyl-phosphate reductase: CP980_26820.
  S-Adenosylmethioninamine + Putrescine <=> Spermidine. S-Adenosylmethioninamine + Putrescine <=> 5'-Methylthioadenosine + Spermidine (R01920, EC 2.5.1.16). Catalysed by spermidine synthase: CP980_16085.
  sn-Glycerol 3-phosphate <=> Glycerone phosphate. sn-Glycerol 3-phosphate + NAD+ <=> Glycerone phosphate + NADH + H+ (R00842, EC 1.1.1.94). Catalysed by glycerol-3-phosphate dehydrogenase (NAD(P)+): CP980_09650.
  sn-Glycerol 3-phosphate <=> Glycerone phosphate. sn-Glycerol 3-phosphate + NADP+ <=> Glycerone phosphate + NADPH + H+ (R00844, EC 1.1.1.94). Catalysed by glycerol-3-phosphate dehydrogenase (NAD(P)+): CP980_09650.
  sn-Glycerol 3-phosphate <=> Glycerone phosphate. sn-Glycerol 3-phosphate + FAD <=> Glycerone phosphate + FADH2 (R00848, EC 1.1.5.3). Catalysed by glycerol-3-phosphate dehydrogenase: CP980_13490, CP980_26445.
  D-Ribulose 5-phosphate <=> D-Xylulose 5-phosphate (R01529, EC 5.1.3.1). Catalysed by ribulose-phosphate 3-epimerase: rpe (CP980_27435).
  2-Polyprenyl-6-methoxy-1,4-benzoquinone <=> 2-Polyprenyl-3-methyl-6-methoxy-1,4-benzoquinone. 2-Polyprenyl-6-methoxy-1,4-benzoquinone + S-Adenosyl-L-methionine <=> 2-Polyprenyl-3-methyl-6-methoxy-1,4-benzoquinone + S-Adenosyl-L-homocysteine (R08774). Catalysed by demethylmenaquinone methyltransferase / 2-methoxy-6-polyprenyl-1,4-benzoquinol methylase: CP980_14390.
  D-Fructose 6-phosphate <=> D-Fructose 1,6-bisphosphate. ATP + D-Fructose 6-phosphate <=> ADP + D-Fructose 1,6-bisphosphate (R00756, EC 2.7.1.11). Catalysed by ATP-dependent phosphofructokinase / diphosphate-dependent phosphofructokinase: CP980_10390, CP980_24240, CP980_28675.
  D-Fructose 1,6-bisphosphate <=> Glycerone phosphate + D-Glyceraldehyde 3-phosphate (R01068, EC 4.1.2.13). Catalysed by fructose-bisphosphate aldolase, class II: CP980_16065, CP980_29750.
  D-Glyceraldehyde 3-phosphate <=> Glycerone phosphate (R01015, EC 5.3.1.1). Catalysed by triosephosphate isomerase (TIM): CP980_25255.
  D-Glyceraldehyde 3-phosphate <=> 3-Phospho-D-glyceroyl phosphate. D-Glyceraldehyde 3-phosphate + Orthophosphate + NAD+ <=> 3-Phospho-D-glyceroyl phosphate + NADH + H+ (R01061, EC 1.2.1.12). Catalysed by glyceraldehyde 3-phosphate dehydrogenase (phosphorylating): gap (CP980_25245), CP980_30930.
  D-Glyceraldehyde 3-phosphate + D-Fructose 6-phosphate <=> D-Erythrose 4-phosphate + D-Xylulose 5-phosphate. D-Fructose 6-phosphate + D-Glyceraldehyde 3-phosphate <=> D-Erythrose 4-phosphate + D-Xylulose 5-phosphate (R01067, EC 2.2.1.1). Catalysed by transketolase: CP980_05790, CP980_25295, CP980_33430, CP980_33435.
  D-Glyceraldehyde 3-phosphate + Sedoheptulose 7-phosphate <=> D-Xylulose 5-phosphate + D-Ribose 5-phosphate. Sedoheptulose 7-phosphate + D-Glyceraldehyde 3-phosphate <=> D-Ribose 5-phosphate + D-Xylulose 5-phosphate (R01641, EC 2.2.1.1). Catalysed by transketolase: CP980_05790, CP980_25295, CP980_33430, CP980_33435.
  D-Ribose 5-phosphate <=> 5-Phospho-alpha-D-ribose 1-diphosphate. ATP + D-Ribose 5-phosphate <=> AMP + 5-Phospho-alpha-D-ribose 1-diphosphate (R01049, EC 2.7.6.1). Catalysed by ribose-phosphate pyrophosphokinase: CP980_20130.
  D-Ribose 5-phosphate <=> D-Ribulose 5-phosphate (R01056, EC 5.3.1.6). Catalysed by ribose 5-phosphate isomerase B: CP980_22075.
  D-Glyceraldehyde 3-phosphate + Sedoheptulose 7-phosphate <=> D-Erythrose 4-phosphate + D-Fructose 6-phosphate. Sedoheptulose 7-phosphate + D-Glyceraldehyde 3-phosphate <=> D-Erythrose 4-phosphate + D-Fructose 6-phosphate (R08575, EC 2.2.1.2). Catalysed by transaldolase: tal (CP980_25290).
  D-Fructose 6-phosphate <=> D-Fructose 1,6-bisphosphate. D-Fructose 1,6-bisphosphate + H2O <=> D-Fructose 6-phosphate + Orthophosphate (R00762, EC 3.1.3.11). Catalysed by fructose-1,6-bisphosphatase II: glpX (CP980_12305).
  D-Fructose 6-phosphate <=> D-Fructose 1,6-bisphosphate. Diphosphate + D-Fructose 6-phosphate <=> Orthophosphate + D-Fructose 1,6-bisphosphate (R00764, EC 2.7.1.90). Catalysed by ATP-dependent phosphofructokinase / diphosphate-dependent phosphofructokinase: CP980_10390, CP980_24240, CP980_28675.
  NDP-2-amino-4-oxo-2,6-dideoxy-D-galactose <=> NDP-2-amino-2,6-dideoxy-D-galactose (R11433). Catalysed by NDP-hexose 4-ketoreductase: CP980_11765.
  L-2-Aminoadipate <=> 2-Oxoadipate. L-2-Aminoadipate + 2-Oxoglutarate <=> 2-Oxoadipate + L-Glutamate (R01939, EC 2.6.1.39). Catalysed by 2-aminoadipate transaminase: CP980_19540.
  2-Oxoadipate <=> Glutaryl-CoA. 2-Oxoadipate + CoA + NAD+ <=> Glutaryl-CoA + CO2 + NADH + H+ (R01933, EC 1.2.1.-). Catalysed by dihydrolipoyl dehydrogenase: lpdA.
  Glutaryl-CoA <=> Crotonoyl-CoA. Glutaryl-CoA + Electron-transferring flavoprotein <=> Crotonoyl-CoA + Reduced electron-transferring flavoprotein + CO2 (R02488, EC 1.3.8.6). Catalysed by glutaryl-CoA dehydrogenase: CP980_26060.
  1-Deoxypentalenate <=> Pentalenate. 1-Deoxypentalenate + Reduced ferredoxin + Oxygen <=> Pentalenate + Oxidized ferredoxin + H2O (R10158, EC 1.14.15.11). Catalysed by pentalenic acid synthase: CP980_30305.
  Indole <=> L-Tryptophan. L-Serine + Indole <=> L-Tryptophan + H2O (R00674, EC 4.2.1.20). Catalysed by tryptophan synthase alpha chain: CP980_24680; tryptophan synthase beta chain: trpB.
  L-Arginine <=> L-Citrulline. L-Arginine + H2O <=> L-Citrulline + Ammonia (R00552, EC 3.5.3.6). Catalysed by arginine deiminase: CP980_07940.
  L-Arginine <=> Agmatine. L-Arginine <=> Agmatine + CO2 (R00566, EC 4.1.1.19). Catalysed by arginine decarboxylase: CP980_33175.
  Agmatine <=> N-Carbamoylputrescine. Agmatine + H2O <=> N-Carbamoylputrescine + Ammonia (R01416, EC 3.5.3.12). Catalysed by agmatine deiminase: CP980_09810, CP980_29765, CP980_29800, CP980_29820, CP980_29830.
  Propanoyl-CoA <=> (S)-Methylmalonyl-CoA. ATP + Propanoyl-CoA + HCO3- <=> ADP + Orthophosphate + (S)-Methylmalonyl-CoA (R01859, EC 6.4.1.3). Catalysed by acetyl-CoA/propionyl-CoA/long-chain acyl-CoA carboxylase, biotin carboxylase, biotin carboxyl carrier protein: CP980_12865; propionyl-CoA/long-chain acyl-CoA carboxylase carboxyl transferase subunit: CP980_12845; acyl-CoA carboxylase epsilon subunit: CP980_12850.
  Prephenate <=> 3-(4-Hydroxyphenyl)pyruvate. Prephenate + NAD+ <=> 3-(4-Hydroxyphenyl)pyruvate + CO2 + NADH + H+ (R01728, EC 1.3.1.12). Catalysed by prephenate dehydrogenase: CP980_26005.
  Isocitrate <=> Oxalosuccinate. Isocitrate + NADP+ <=> Oxalosuccinate + NADPH + H+ (R01899, EC 1.1.1.42). Catalysed by isocitrate dehydrogenase: CP980_05660.
  Oxalosuccinate <=> 2-Oxoglutarate. Oxalosuccinate <=> 2-Oxoglutarate + CO2 (R00268, EC 1.1.1.42). Catalysed by isocitrate dehydrogenase: CP980_05660.
  (S)-Malate <=> Fumarate. (S)-Malate <=> Fumarate + H2O (R01082, EC 4.2.1.2). Catalysed by fumarate hydratase, class I: CP980_12325; fumarate hydratase, class II: CP980_12340.
  D-Glucose 1-phosphate <=> alpha-D-Glucose 6-phosphate (R00959, EC 5.4.2.2). Catalysed by phosphoglucomutase: CP980_02155.
  alpha-D-Glucose 6-phosphate <=> beta-D-Glucose 6-phosphate (R02739, EC 5.3.1.9). Catalysed by glucose-6-phosphate isomerase: CP980_25270.
  beta-D-Glucose 6-phosphate <=> D-Glucono-1,5-lactone 6-phosphate. beta-D-Glucose 6-phosphate + NADP+ <=> D-Glucono-1,5-lactone 6-phosphate + NADPH + H+ (R02736, EC 1.1.1.363, 1.1.1.49). Catalysed by glucose-6-phosphate 1-dehydrogenase: zwf (CP980_01190), CP980_25285.
  D-Glucono-1,5-lactone 6-phosphate <=> 6-Phospho-D-gluconate. D-Glucono-1,5-lactone 6-phosphate + H2O <=> 6-Phospho-D-gluconate (R02035, EC 3.1.1.31). Catalysed by 6-phosphogluconolactonase: pgl (CP980_25275).
  6-Phospho-D-gluconate <=> D-Ribulose 5-phosphate. 6-Phospho-D-gluconate + NADP+ <=> D-Ribulose 5-phosphate + CO2 + NADPH + H+ (R01528, EC 1.1.1.44). Catalysed by 6-phosphogluconate dehydrogenase: gnd (CP980_01185), gndA (CP980_05320), gnd (CP980_16925).
  6-Phospho-D-gluconate <=> D-Ribulose 5-phosphate. 6-Phospho-D-gluconate + NAD+ <=> D-Ribulose 5-phosphate + CO2 + NADH + H+ (R10221, EC 1.1.1.343). Catalysed by 6-phosphogluconate dehydrogenase: gnd, gndA.
  beta-D-Glucose 6-phosphate <=> D-Glucono-1,5-lactone 6-phosphate. beta-D-Glucose 6-phosphate + NAD+ <=> D-Glucono-1,5-lactone 6-phosphate + NADH + H+ (R10907, EC 1.1.1.363). Catalysed by glucose-6-phosphate 1-dehydrogenase: zwf, CP980_25285.
  alpha-D-Glucose 6-phosphate <=> beta-D-Fructose 6-phosphate (R02740, EC 5.3.1.9). Catalysed by glucose-6-phosphate isomerase: CP980_25270.
  alpha-D-Glucose 6-phosphate <=> D-Fructose 6-phosphate (R13199, EC 5.3.1.9). Catalysed by glucose-6-phosphate isomerase: CP980_25270.
  D-Glucose 1-phosphate <=> D-Glucose 6-phosphate (R08639, EC 5.4.2.2). Catalysed by phosphoglucomutase: CP980_02155.
  D-Glucose 6-phosphate <=> D-Glucose. ATP + D-Glucose <=> ADP + D-Glucose 6-phosphate (R00299, EC 2.7.1.2). Catalysed by glucokinase: CP980_08690, CP980_18640, CP980_24205.
  D-Glucono-1,5-lactone <=> D-Gluconic acid. D-Glucono-1,5-lactone + H2O <=> D-Gluconic acid (R01519, EC 3.1.1.17). Catalysed by gluconolactonase: CP980_07840.
  D-Gluconic acid <=> 6-Phospho-D-gluconate. ATP + D-Gluconic acid <=> ADP + 6-Phospho-D-gluconate (R01737, EC 2.7.1.12). Catalysed by gluconokinase: CP980_03705.
  D-Glucose 6-phosphate <=> D-Fructose 6-phosphate (R00771, EC 5.3.1.9). Catalysed by glucose-6-phosphate isomerase: CP980_25270.
  D-Glucose 6-phosphate <=> 1D-myo-Inositol 3-phosphate (R07324, EC 5.5.1.4). Catalysed by myo-inositol-1-phosphate synthase: CP980_17030.
  1D-myo-Inositol 3-phosphate <=> myo-Inositol. 1D-myo-Inositol 3-phosphate + H2O <=> myo-Inositol + Orthophosphate (R01187, EC 3.1.3.25). Catalysed by myo-inositol-1(or 4)-monophosphatase: CP980_08310, CP980_33370.
  myo-Inositol <=> 2,4,6/3,5-Pentahydroxycyclohexanone. myo-Inositol + NAD+ <=> 2,4,6/3,5-Pentahydroxycyclohexanone + NADH + H+ (R01183, EC 1.1.1.18). Catalysed by myo-inositol 2-dehydrogenase / D-chiro-inositol 1-dehydrogenase: CP980_06755, CP980_21735.
  Starch <=> D-Glucose 1-phosphate. Starch + Orthophosphate <=> Amylose + D-Glucose 1-phosphate (R02111, EC 2.4.1.1). Catalysed by glycogen phosphorylase: CP980_10340; 4-alpha-glucanotransferase: CP980_21955.
  Starch <=> Maltose + Dextrin. Starch <=> Dextrin + Maltose (R02112, EC 3.2.1.1). Catalysed by alpha-amylase: CP980_23750; maltose alpha-D-glucosyltransferase / alpha-amylase: treS (CP980_10355).
  Maltodextrin <=> Maltose. Maltodextrin + H2O <=> Maltose (R11262, EC 3.2.1.1). Catalysed by alpha-amylase: CP980_23750; maltose alpha-D-glucosyltransferase / alpha-amylase: treS.
  alpha,alpha-Trehalose <=> D-Glucose. alpha,alpha-Trehalose + Orthophosphate <=> D-Glucose + beta-D-Glucose 1-phosphate (R02727, EC 2.4.1.64). Catalysed by alpha,alpha-trehalose phosphorylase: CP980_01200.
  L-Homoserine <=> O-Succinyl-L-homoserine. Succinyl-CoA + L-Homoserine <=> CoA + O-Succinyl-L-homoserine (R01777, EC 2.3.1.46). Catalysed by homoserine O-acetyltransferase/O-succinyltransferase: CP980_33010.
  O-Succinyl-L-homoserine <=> Succinate + L-Cystathionine. O-Succinyl-L-homoserine + L-Cysteine <=> L-Cystathionine + Succinate (R03260, EC 2.5.1.48). Catalysed by cystathionine gamma-synthase: CP980_12750.
  Succinate <=> Succinyl-CoA. ATP + Succinate + CoA <=> ADP + Orthophosphate + Succinyl-CoA (R00405, EC 6.2.1.5). Catalysed by succinyl-CoA synthetase alpha subunit: sucD (CP980_13340); succinyl-CoA synthetase beta subunit: CP980_13345.
  Succinate <=> Fumarate. Quinone + Succinate <=> Hydroquinone + Fumarate (R02164, EC 1.3.5.1). Catalysed by succinate dehydrogenase flavoprotein subunit: CP980_05165, CP980_12125, CP980_13160; succinate dehydrogenase iron-sulfur subunit: CP980_05160, CP980_12130, CP980_13165; succinate dehydrogenase cytochrome b subunit: CP980_05170, sdhC (CP980_13150); succinate dehydrogenase membrane anchor subunit: CP980_13155.
  L-Threonine <=> Glycine. L-Threonine <=> Glycine + Acetaldehyde (R00751, EC 4.1.2.48). Catalysed by threonine aldolase: CP980_29295.
  L-Threonine <=> 2-Oxobutanoate. L-Threonine <=> 2-Oxobutanoate + Ammonia (R00996, EC 4.3.1.19). Catalysed by threonine dehydratase: CP980_05465, CP980_12730.
  Penicillin <=> 6-Aminopenicillanate. Penicillin + H2O <=> Carboxylate + 6-Aminopenicillanate (R02170, EC 3.5.1.11). Catalysed by penicillin G amidase: CP980_09980, CP980_19880.
  Penicillin <=> Penicilloic acid. Penicillin + H2O <=> Penicilloic acid (R06363, EC 3.5.2.6). Catalysed by beta-lactamase class A: CP980_02505.
  Fe-coproporphyrin III <=> Coproporphyrin III. Fe-coproporphyrin III + 2 H+ <=> Coproporphyrin III + Fe2+ (R11329, EC 4.99.1.9). Catalysed by protoporphyrin/coproporphyrin ferrochelatase: CP980_08315.
  Aminofructose 6-phosphate <=> Iminoerythrose 4-phosphate. Aminofructose 6-phosphate + D-Ribose 5-phosphate <=> Iminoerythrose 4-phosphate + Sedoheptulose 7-phosphate (R06590, EC 2.2.1.1). Catalysed by transketolase: CP980_05790, CP980_25295, CP980_33430, CP980_33435.
  AMP <=> ADP. ATP + AMP <=> 2 ADP (R00127, EC 2.7.4.3). Catalysed by adenylate kinase: CP980_13760.
  IMP <=> 1-(5'-Phosphoribosyl)-5-formamido-4-imidazolecarboxamide. IMP + H2O <=> 1-(5'-Phosphoribosyl)-5-formamido-4-imidazolecarboxamide (R01127, EC 3.5.4.10). Catalysed by phosphoribosylaminoimidazolecarboxamide formyltransferase / IMP cyclohydrolase: purH (CP980_13305).
  IMP <=> Xanthosine 5'-phosphate. IMP + NAD+ + H2O <=> Xanthosine 5'-phosphate + NADH + H+ (R01130, EC 1.1.1.205). Catalysed by IMP dehydrogenase: CP980_13515, guaB (CP980_13520).
  Xanthosine 5'-phosphate <=> Xanthine. Xanthosine 5'-phosphate + Diphosphate <=> Xanthine + 5-Phospho-alpha-D-ribose 1-diphosphate (R02142, EC 2.4.2.8). Catalysed by hypoxanthine phosphoribosyltransferase: hpt (CP980_15435).
  Xanthosine 5'-phosphate <=> Xanthosine. Xanthosine 5'-phosphate + H2O <=> Xanthosine + Orthophosphate (R02719, EC 3.1.3.5). Catalysed by 5'-nucleotidase: CP980_04855, CP980_18265; 5'-nucleotidase: CP980_21320; 5'/3'-nucleotidase: surE (CP980_30420).
  Xanthosine <=> Xanthine. Xanthosine + Orthophosphate <=> Xanthine + alpha-D-Ribose 1-phosphate (R02297, EC 2.4.2.1). Catalysed by purine-nucleoside phosphorylase: CP980_12900.
  L-Asparagine <=> L-Aspartate. L-Asparagine + H2O <=> L-Aspartate + Ammonia (R00485, EC 3.5.1.1). Catalysed by L-asparaginase: CP980_08060.
  Sulfate <=> Adenylyl sulfate. ATP + Sulfate <=> Diphosphate + Adenylyl sulfate (R00529, EC 2.7.7.4). Catalysed by sulfate adenylyltransferase subunit 1: CP980_07285; sulfate adenylyltransferase subunit 2: cysD (CP980_07280).
  L-Asparagine <=> L-Aspartate. ATP + L-Aspartate + L-Glutamine + H2O <=> AMP + Diphosphate + L-Asparagine + L-Glutamate (R00578, EC 6.3.5.4). Catalysed by asparagine synthase (glutamine-hydrolysing): asnB (CP980_04335), CP980_09375, asnB (CP980_28995), CP980_34455.
  Ethanol <=> Acetaldehyde. Ethanol + NADP+ <=> Acetaldehyde + NADPH + H+ (R00746, EC 1.1.1.2). Catalysed by alcohol dehydrogenase (NADP+): CP980_03040, CP980_12795.
  Ethanol <=> Acetaldehyde. Ethanol + NAD+ <=> Acetaldehyde + NADH + H+ (R00754, EC 1.1.1.1). Catalysed by alcohol dehydrogenase: CP980_00250; S-(hydroxymethyl)glutathione dehydrogenase / alcohol dehydrogenase: CP980_23395, CP980_26230.
  5-Phosphoribosylamine <=> 5-Phospho-alpha-D-ribose 1-diphosphate. 5-Phosphoribosylamine + Diphosphate + L-Glutamate <=> L-Glutamine + 5-Phospho-alpha-D-ribose 1-diphosphate + H2O (R01072, EC 2.4.2.14). Catalysed by amidophosphoribosyltransferase: CP980_17805.
  L-Leucine <=> 4-Methyl-2-oxopentanoate. L-Leucine + 2-Oxoglutarate <=> 4-Methyl-2-oxopentanoate + L-Glutamate (R01090, EC 2.6.1.42). Catalysed by branched-chain amino acid aminotransferase: CP980_09835, CP980_27020, CP980_33410.
  Butanoyl-CoA <=> Crotonoyl-CoA. Butanoyl-CoA + NAD+ <=> Crotonoyl-CoA + NADH + H+ (R01171, EC 1.3.1.44). Catalysed by enoyl-[acyl-carrier protein] reductase / trans-2-enoyl-CoA reductase (NAD+): fabV (CP980_31775).
  Butanoyl-CoA <=> Crotonoyl-CoA. Butanoyl-CoA + FAD <=> FADH2 + Crotonoyl-CoA (R01175, EC 1.3.8.7). Catalysed by acyl-CoA dehydrogenase: CP980_04450, CP980_26305, CP980_31285.
  alpha-D-Glucose <=> beta-D-Glucose (R01602, EC 5.1.3.3). Catalysed by aldose 1-epimerase: CP980_16075, CP980_29650.
  beta-D-Glucose <=> beta-D-Glucose 6-phosphate. ATP + beta-D-Glucose <=> ADP + beta-D-Glucose 6-phosphate (R01600, EC 2.7.1.2). Catalysed by glucokinase: CP980_08690, CP980_18640, CP980_24205.
  beta-D-Glucose <=> beta-D-Glucose 6-phosphate. Polyphosphate + beta-D-Glucose <=> Polyphosphate + beta-D-Glucose 6-phosphate (R02187, EC 2.7.1.63). Catalysed by polyphosphate glucokinase: CP980_12270.
  Apo-[acyl-carrier protein] <=> Acyl-carrier protein. CoA + Apo-[acyl-carrier protein] <=> Adenosine 3',5'-bisphosphate + Acyl-carrier protein (R01625, EC 2.7.8.7). Catalysed by holo-[acyl-carrier protein] synthase: CP980_13670.
  alpha-D-Glucose <=> alpha-D-Glucose 6-phosphate. ATP + alpha-D-Glucose <=> ADP + alpha-D-Glucose 6-phosphate (R01786, EC 2.7.1.2). Catalysed by glucokinase: CP980_08690, CP980_18640, CP980_24205.
  (S)-3-Hydroxybutanoyl-CoA <=> Acetoacetyl-CoA. (S)-3-Hydroxybutanoyl-CoA + NAD+ <=> Acetoacetyl-CoA + NADH + H+ (R01975, EC 1.1.1.35). Catalysed by 3-hydroxyacyl-CoA dehydrogenase / enoyl-CoA hydratase / 3-hydroxybutyryl-CoA epimerase: CP980_06025.
  alpha-D-Glucose <=> alpha-D-Glucose 6-phosphate. Polyphosphate + alpha-D-Glucose <=> Polyphosphate + alpha-D-Glucose 6-phosphate (R02189, EC 2.7.1.63). Catalysed by polyphosphate glucokinase: CP980_12270.
  N-Acetylornithine <=> N-Acetyl-L-glutamate 5-semialdehyde. N-Acetylornithine + 2-Oxoglutarate <=> N-Acetyl-L-glutamate 5-semialdehyde + L-Glutamate (R02283, EC 2.6.1.11). Catalysed by acetylornithine/N-succinyldiaminopimelate aminotransferase: CP980_26835.
  Prunasin <=> Mandelonitrile. Prunasin + H2O <=> Mandelonitrile + D-Glucose (R02558, EC 3.2.1.21). Catalysed by beta-glucosidase: CP980_11195, CP980_22965, CP980_28295, CP980_31780; beta-glucosidase: CP980_03330, CP980_30180, CP980_30885.
  Long-chain alcohol <=> Wax ester. Long-chain acyl-CoA + Long-chain alcohol <=> CoA + Wax ester (R13459, EC 2.3.1.75). Catalysed by wax synthase / diacylglycerol O-acyltransferase: CP980_29220.
  Prunasin <=> Amygdalin. Prunasin + D-Glucose <=> Amygdalin + H2O (R02985, EC 3.2.1.21). Catalysed by beta-glucosidase: CP980_11195, CP980_22965, CP980_28295, CP980_31780; beta-glucosidase: CP980_03330, CP980_30180, CP980_30885.
  (S)-3-Hydroxybutanoyl-CoA <=> Crotonoyl-CoA. (S)-3-Hydroxybutanoyl-CoA <=> Crotonoyl-CoA + H2O (R03026, EC 4.2.1.17). Catalysed by enoyl-CoA hydratase: CP980_10195, CP980_32620; 3-hydroxyacyl-CoA dehydrogenase / enoyl-CoA hydratase / 3-hydroxybutyryl-CoA epimerase: CP980_06025.
  (S)-2-Methylbutanoyl-CoA <=> 2-Methylbut-2-enoyl-CoA. (S)-2-Methylbutanoyl-CoA + Acceptor <=> 2-Methylbut-2-enoyl-CoA + Reduced acceptor (R03172, EC 1.3.8.5, 1.3.8.7). Catalysed by acyl-CoA dehydrogenase: CP980_04450, CP980_26305, CP980_31285; short-chain 2-methylacyl-CoA dehydrogenase: CP980_21585.
  Links (S)-2-Methylbutanoyl-CoA and CoA. (S)-2-Methylbutanoyl-CoA + Enzyme N6-(dihydrolipoyl)lysine <=> CoA + [Dihydrolipoyllysine-residue (2-methylpropanoyl)transferase] S-(2-methylbutanoyl)dihydrolipoyllysine (R03174, EC 2.3.1.168). Catalysed by 2-oxoisovalerate dehydrogenase E2 component (dihydrolipoyl transacylase): CP980_16580, CP980_16660.
  5-Phosphoribosylamine <=> 5'-Phosphoribosylglycinamide. ATP + 5-Phosphoribosylamine + Glycine <=> ADP + Orthophosphate + 5'-Phosphoribosylglycinamide (R04144, EC 6.3.4.13). Catalysed by phosphoribosylamine---glycine ligase: purD (CP980_17725).
  5'-Phosphoribosylglycinamide <=> 5'-Phosphoribosyl-N-formylglycinamide. 10-Formyltetrahydrofolate + 5'-Phosphoribosylglycinamide <=> Tetrahydrofolate + 5'-Phosphoribosyl-N-formylglycinamide (R04325, EC 2.1.2.2). Catalysed by phosphoribosylglycinamide formyltransferase 1: CP980_13310.
  5'-Phosphoribosyl-N-formylglycinamide <=> 2-(Formamido)-N1-(5'-phosphoribosyl)acetamidine. ATP + 5'-Phosphoribosyl-N-formylglycinamide + L-Glutamine + H2O <=> ADP + Orthophosphate + 2-(Formamido)-N1-(5'-phosphoribosyl)acetamidine + L-Glutamate (R04463, EC 6.3.5.3). Catalysed by phosphoribosylformylglycinamidine synthase subunit PurS: purS (CP980_17775); phosphoribosylformylglycinamidine synthase subunit PurQ / glutaminase: purQ; phosphoribosylformylglycinamidine synthase subunit PurL: purL (CP980_17785).
  2-(Formamido)-N1-(5'-phosphoribosyl)acetamidine <=> Aminoimidazole ribotide. ATP + 2-(Formamido)-N1-(5'-phosphoribosyl)acetamidine <=> ADP + Orthophosphate + Aminoimidazole ribotide (R04208, EC 6.3.3.1). Catalysed by phosphoribosylformylglycinamidine cyclo-ligase: CP980_17810.
  Aminoimidazole ribotide <=> 5-Carboxyamino-1-(5-phospho-D-ribosyl)imidazole. ATP + Aminoimidazole ribotide + HCO3- <=> ADP + Orthophosphate + 5-Carboxyamino-1-(5-phospho-D-ribosyl)imidazole (R07404, EC 6.3.4.18). Catalysed by 5-(carboxyamino)imidazole ribonucleotide synthase: CP980_20430.
  5-Carboxyamino-1-(5-phospho-D-ribosyl)imidazole <=> 1-(5-Phospho-D-ribosyl)-5-amino-4-imidazolecarboxylate (R07405, EC 5.4.99.18). Catalysed by 5-(carboxyamino)imidazole ribonucleotide mutase: purE (CP980_20435).
  1-(5-Phospho-D-ribosyl)-5-amino-4-imidazolecarboxylate <=> 1-(5'-Phosphoribosyl)-5-amino-4-(N-succinocarboxamide)-imidazole. ATP + 1-(5-Phospho-D-ribosyl)-5-amino-4-imidazolecarboxylate + L-Aspartate <=> ADP + Orthophosphate + 1-(5'-Phosphoribosyl)-5-amino-4-(N-succinocarboxamide)-imidazole (R04591, EC 6.3.2.6). Catalysed by phosphoribosylaminoimidazole-succinocarboxamide synthase: CP980_17740.
  1-(5'-Phosphoribosyl)-5-amino-4-(N-succinocarboxamide)-imidazole <=> 1-(5'-Phosphoribosyl)-5-amino-4-imidazolecarboxamide. 1-(5'-Phosphoribosyl)-5-amino-4-(N-succinocarboxamide)-imidazole <=> Fumarate + 1-(5'-Phosphoribosyl)-5-amino-4-imidazolecarboxamide (R04559, EC 4.3.2.2). Catalysed by adenylosuccinate lyase: CP980_28555.
  1-(5'-Phosphoribosyl)-5-amino-4-imidazolecarboxamide <=> 1-(5'-Phosphoribosyl)-5-formamido-4-imidazolecarboxamide. 10-Formyltetrahydrofolate + 1-(5'-Phosphoribosyl)-5-amino-4-imidazolecarboxamide <=> Tetrahydrofolate + 1-(5'-Phosphoribosyl)-5-formamido-4-imidazolecarboxamide (R04560, EC 2.1.2.3). Catalysed by phosphoribosylaminoimidazolecarboxamide formyltransferase / IMP cyclohydrolase: purH.
  (2S,3S)-3-Hydroxy-2-methylbutanoyl-CoA <=> 2-Methylacetoacetyl-CoA. (2S,3S)-3-Hydroxy-2-methylbutanoyl-CoA + NAD+ <=> 2-Methylacetoacetyl-CoA + NADH + H+ (R04203, EC 1.1.1.35). Catalysed by 3-hydroxyacyl-CoA dehydrogenase / enoyl-CoA hydratase / 3-hydroxybutyryl-CoA epimerase: CP980_06025.
  (2S,3S)-3-Hydroxy-2-methylbutanoyl-CoA <=> 2-Methylbut-2-enoyl-CoA. (2S,3S)-3-Hydroxy-2-methylbutanoyl-CoA <=> 2-Methylbut-2-enoyl-CoA + H2O (R04204, EC 4.2.1.17). Catalysed by enoyl-CoA hydratase: CP980_10195, CP980_32620; 3-hydroxyacyl-CoA dehydrogenase / enoyl-CoA hydratase / 3-hydroxybutyryl-CoA epimerase: CP980_06025.
  2-Octaprenyl-6-methoxy-1,4-benzoquinone <=> 2-Octaprenyl-3-methyl-6-methoxy-1,4-benzoquinone. 2-Octaprenyl-6-methoxy-1,4-benzoquinone + S-Adenosyl-L-methionine <=> 2-Octaprenyl-3-methyl-6-methoxy-1,4-benzoquinone + S-Adenosyl-L-homocysteine (R04990). Catalysed by demethylmenaquinone methyltransferase / 2-methoxy-6-polyprenyl-1,4-benzoquinol methylase: CP980_14390.
  Diplopterol <=> Squalene. Squalene + H2O <=> Diplopterol (R07323, EC 4.2.1.129). Catalysed by squalene-hopene/tetraprenyl-beta-curcumene cyclase: shc (CP980_05860).
  Butanoyl-CoA <=> Crotonoyl-CoA. Butanoyl-CoA + NADP+ <=> Crotonoyl-CoA + NADPH + H+ (R09738, EC 1.3.1.86). Catalysed by crotonyl-CoA reductase: ccrA (CP980_06480).
  dTDP-6-deoxy-beta-L-talose <=> dTDP-L-rhamnose (R10279, EC 5.1.3.25). Catalysed by dTDP-L-rhamnose 4-epimerase: CP980_01995.
  Very-long-chain acyl-CoA <=> Very-long-chain alpha-carboxyacyl-CoA. ATP + Very-long-chain acyl-CoA + HCO3- <=> ADP + Orthophosphate + Very-long-chain alpha-carboxyacyl-CoA (R13256, EC 6.4.1.-). Catalysed by acetyl-CoA/propionyl-CoA/long-chain acyl-CoA carboxylase, biotin carboxylase, biotin carboxyl carrier protein: CP980_12865; propionyl-CoA/long-chain acyl-CoA carboxylase carboxyl transferase subunit: CP980_12845; acyl-CoA carboxylase epsilon subunit: CP980_12850.
  Bilirubin <=> Biliverdin. Bilirubin + Oxidised coenzyme F420-(gamma-Glu)n <=> Biliverdin + Reduced coenzyme F420-(gamma-Glu)n (R12481, EC 1.3.98.-). Catalysed by F420H(2)-dependent biliverdin reductase: CP980_16125.
  Links Very-long-chain acyl-[acyl-carrier protein] and Very-long-chain trans-2-enoyl-[acyl-carrier protein]. Very-long-chain acyl-[acyl-carrier protein] + NAD+ <=> Very-long-chain trans-2-enoyl-[acyl-carrier protein] + NADH + H+ (R13265, EC 1.3.1.118). Catalysed by meromycolic acid enoyl-[acyl-carrier protein] reductase: fabI.
  UDP-glucose <=> D-Glucose 1-phosphate. UTP + D-Glucose 1-phosphate <=> Diphosphate + UDP-glucose (R00289, EC 2.7.7.9). Catalysed by UTP--glucose-1-phosphate uridylyltransferase: galU (CP980_19890).
  D-Fructose <=> D-Fructose 6-phosphate. ATP + D-Fructose <=> ADP + D-Fructose 6-phosphate (R00760, EC 2.7.1.4). Catalysed by fructokinase: CP980_25195.
  Sucrose <=> D-Fructose. Sucrose + H2O <=> D-Fructose + D-Glucose (R00801, EC 3.2.1.20). Catalysed by alpha-glucosidase: CP980_08435, CP980_23705, CP980_23725, CP980_28005.
  UDP-glucose <=> alpha,alpha'-Trehalose 6-phosphate. UDP-glucose + alpha-D-Glucose 6-phosphate <=> UDP + alpha,alpha'-Trehalose 6-phosphate (R02737, EC 2.4.1.15). Catalysed by trehalose 6-phosphate synthase: CP980_18660.
  alpha,alpha'-Trehalose 6-phosphate <=> alpha,alpha-Trehalose. alpha,alpha'-Trehalose 6-phosphate + H2O <=> alpha,alpha-Trehalose + Orthophosphate (R02778, EC 3.1.3.12). Catalysed by trehalose 6-phosphate phosphatase: otsB (CP980_18655).
  (S)-3-Methyl-2-oxopentanoic acid + Enzyme N6-(lipoyl)lysine <=> [Dihydrolipoyllysine-residue (2-methylpropanoyl)transferase] S-(2-methylbutanoyl)dihydrolipoyllysine + CO2 (R04225, EC 1.2.4.4). Catalysed by 2-oxoisovalerate dehydrogenase E1 component subunit alpha: pdhA (CP980_16590), pdhA (CP980_16670); 2-oxoisovalerate dehydrogenase E1 component subunit beta: CP980_16585, CP980_16665.
  Prephytoene diphosphate <=> all-trans-Phytoene + Diphosphate (R07270, EC 2.5.1.32). Catalysed by 15-cis-phytoene synthase: CP980_04135, hpnD.
  Enzyme N6-(dihydrolipoyl)lysine + NAD+ <=> Enzyme N6-(lipoyl)lysine + NADH + H+ (R07618, EC 1.8.1.4). Catalysed by dihydrolipoyl dehydrogenase: lpdA.
  Long-chain acyl-[acyl-carrier protein] + NAD+ <=> Long-chain trans-2-enoyl-[acyl-carrier protein] + NADH + H+ (R13261, EC 1.3.1.118). Catalysed by meromycolic acid enoyl-[acyl-carrier protein] reductase: fabI.

[Other genes on the map]
  CP980_29195: nitric oxide synthase oxygenase [K00491; EC 1.14.14.47]
  CP980_22665: pyruvate, phosphate dikinase [K01006; EC 2.7.9.1]
  CP980_17935: L-lysine 6-monooxygenase [K10531; EC 1.14.13.195, 1.14.13.196]
  CP980_17945: ornithine monooxygenase [K10531; EC 1.14.13.195, 1.14.13.196]

[Modules complete in this genome]
  Valine/isoleucine biosynthesis, pyruvate => valine / 2-oxobutanoate => isoleucine (M00019)
  Cysteine biosynthesis, serine => cysteine (M00021)
  Riboflavin biosynthesis, plants and bacteria, GTP => riboflavin/FMN/FAD (M00125)
  C10-C20 isoprenoid biosynthesis, bacteria (M00364)
  C10-C20 isoprenoid biosynthesis, archaea (M00365)
  Histidine biosynthesis, PRPP => histidine (M00026)
  Glyoxylate cycle (M00012)
  Pantothenate biosynthesis, valine/L-aspartate => pantothenate (M00119)
  Threonine biosynthesis, aspartate => homoserine => threonine (M00018)
  Heme biosynthesis, plants and bacteria, glutamate => heme (M00121)
  C5 isoprenoid biosynthesis, non-mevalonate pathway (M00096)
  Leucine biosynthesis, 2-oxoisovalerate => 2-oxoisocaproate (M00432)
  Siroheme biosynthesis, glutamyl-tRNA => siroheme (M00846)
  dTDP-L-Rha biosynthesis, Glc-1P => dTDP-L-Rha (M00793)
  Deferoxamine biosynthesis, lysine => deferoxamine E/B (M01053)
  Ornithine-ammonia cycle (M00978)

[Related pathways]
  Glycolysis / Gluconeogenesis; Citrate cycle (TCA cycle); Pentose phosphate pathway; Ascorbate and aldarate metabolism; Mycolic acid biosynthesis; Ubiquinone and other terpenoid-quinone biosynthesis; Arginine biosynthesis; Purine metabolism; Alanine, aspartate and glutamate metabolism; Glycine, serine and threonine metabolism; Monobactam biosynthesis; Cysteine and methionine metabolism; Valine, leucine and isoleucine degradation; Valine, leucine and isoleucine biosynthesis; Lysine biosynthesis; Penicillin and cephalosporin biosynthesis; Carbapenem biosynthesis; Histidine metabolism; Tryptophan metabolism; Phenylalanine, tyrosine and tryptophan biosynthesis; Novobiocin biosynthesis; Phenazine biosynthesis; Cyanoamino acid metabolism; Starch and sucrose metabolism; Streptomycin biosynthesis; Polyketide sugar unit biosynthesis; Acarbose and validamycin biosynthesis; Glycerophospholipid metabolism; alpha-Linolenic acid metabolism; Glyoxylate and dicarboxylate metabolism; Butanoate metabolism; Riboflavin metabolism; Pantothenate and CoA biosynthesis; Porphyrin metabolism; Terpenoid backbone biosynthesis; Carotenoid biosynthesis; Sesquiterpenoid and triterpenoid biosynthesis; Biosynthesis of various antibiotics; Biosynthesis of various plant secondary metabolites; Biosynthesis of siderophore group nonribosomal peptides; Biosynthesis of enediyne antibiotics
